Glycolysis / gluconeogenesis in Saccharomyces cerevisiae S288C
Subsystem of The Consensus Genome-Scale Metabolic Model of Yeast (hongzhonglu/digital_cell_course), a genome-scale metabolic model of Saccharomyces cerevisiae S288C. It holds 23 reactions and 39 genes.

1. D-fructose 1-phosphate D-glyceraldehyde-3-phosphate-lyase, EC 4.1.2.13
   D-fructose 1-phosphate ⇌ D-glyceraldehyde + dihydroxyacetone phosphate  (cytoplasm)
   Genes: FBA1
   KEGG R02568; MetaNetX MNXR99460

2. fructose-bisphosphate aldolase, EC 4.1.2.13
   D-fructose 1,6-bisphosphate ⇌ dihydroxyacetone phosphate + glyceraldehyde 3-phosphate  (cytoplasm)
   Genes: FBA1
   Evidence: PMID 8435847
   MetaNetX MNXR124532

3. sedoheptulose 1,7-bisphosphate D-glyceraldehyde-3-phosphate-lyase, EC 4.1.2.13
   sedoheptulose 1,7-bisphosphate ⇌ D-erythrose 4-phosphate + dihydroxyacetone phosphate  (cytoplasm)
   Genes: FBA1
   KEGG R01829; MetaNetX MNXR99461

4. triose-phosphate isomerase, EC 5.3.1.1
   dihydroxyacetone phosphate ⇌ glyceraldehyde 3-phosphate  (cytoplasm)
   Genes: TPI1
   Evidence: PMID 6759603
   KEGG R01015; MetaNetX MNXR104918

5. glyceraldehyde-3-phosphate dehydrogenase, EC 1.2.1.12
   glyceraldehyde 3-phosphate + NAD + phosphate ⇌ 1,3-bisphospho-D-glycerate + H+ + NADH  (cytoplasm)
   Genes: TDH3 or TDH1 or TDH2
   Evidence: PMID 3905788
   KEGG R01061; MetaNetX MNXR100040

6. diphosphoglyceromutase, EC 5.4.2.11
   1,3-bisphospho-D-glycerate ⇌ 2,3-bisphospho-D-glyceric acid + H+  (cytoplasm)
   Genes: GPM1
   Evidence: PMID 6313356
   KEGG R01662; MetaNetX MNXR107112

7. phosphoglycerate kinase, EC 2.7.2.3
   1,3-bisphospho-D-glycerate + ADP ⇌ 3-phosphonato-D-glycerate(3-) + ATP  (cytoplasm)
   Genes: PGK1
   Evidence: PMID 6347186
   KEGG R01512; MetaNetX MNXR102538

8. phosphoglycerate mutase, EC 5.4.2.11
   3-phosphonato-D-glycerate(3-) ⇌ 2-phospho-D-glyceric acid  (cytoplasm)
   Genes: YOR283W or GPM1
   Evidence: PMID 3033435
   KEGG R01518; MetaNetX MNXR102547

9. enolase, EC 4.2.1.11
   2-phospho-D-glyceric acid ⇌ H2O + phosphoenolpyruvate  (cytoplasm)
   Genes: ERR2 or ENO1 or ENO2 or ERR3 or ERR1
   Evidence: PMID 7520111
   KEGG R00658; MetaNetX MNXR97932

10. pyruvate kinase, EC 2.7.1.40
   ADP + H+ + phosphoenolpyruvate → ATP + pyruvate  (cytoplasm)
   Genes: CDC19 or PYK2
   Evidence: PMID 6185493
   KEGG R00200; MetaNetX MNXR103371

11. pyruvate decarboxylase, EC 4.1.1.-, 4.1.1.1, 4.1.1.43, 4.1.1.74
   H+ + pyruvate → acetaldehyde + CO2  (cytoplasm)
   Genes: PDC6 or PDC1 or PDC5
   KEGG R00224; MetaNetX MNXR103379

12. aldehyde dehydrogenase (acetaldehyde, NADP), EC 1.2.1.4
   acetaldehyde + H2O + NADP(+) → acetate + 2 H+ + NADPH  (cytoplasm)
   Genes: ALD6
   Evidence: PMID 15256563
   KEGG R00711; MetaNetX MNXR95750

13. pyruvate decarboxylase (acetoin-forming), EC 4.1.1.-, 4.1.1.1, 4.1.1.43, 4.1.1.74
   acetaldehyde + H+ + pyruvate → (R)-acetoin + CO2  (cytoplasm)
   Genes: PDC6 or PDC1 or PDC5
   Evidence: PMID 12902239
   MetaNetX MNXR103380

14. alcohol dehydrogenase, (acetaldehyde to ethanol), EC 1.1.1.1
   acetaldehyde + H+ + NADH → ethanol + NAD  (cytoplasm)
   Genes: ADH5 or ADH1
   Evidence: PMID 12499363
   KEGG R00754; MetaNetX MNXR95725

15. acetaldehyde dehydrogenase, EC 1.2.1.3
   acetaldehyde + H2O + NAD → acetate + 2 H+ + NADH  (cytoplasm)
   Genes: HFD1 or ALD2 or ALD5 or ALD4
   KEGG R00710; MetaNetX MNXR95749
   Note: MetaNetX ID curated (PR #220) | KEGG ID curated (PR #220) | model.S(601,851) curated (PR #222)

16. hexokinase (D-fructose:ATP), EC 2.7.1.1
   ATP + D-fructose → ADP + D-fructose 6-phosphate + H+  (cytoplasm)
   Genes: NGK1 or HXK1 or HXK2
   KEGG R00760; MetaNetX MNXR106668

17. glucose-6-phosphate isomerase, EC 5.3.1.9
   D-glucose 6-phosphate ⇌ D-fructose 6-phosphate  (cytoplasm)
   Genes: PGI1
   Evidence: PMID 8435847
   KEGG R00771; MetaNetX MNXR106678
   Note: alternative MetaNetX ID MNXR130328 (PR #220)

18. phosphofructokinase, EC 2.7.1.11
   ATP + D-fructose 6-phosphate → ADP + D-fructose 1,6-bisphosphate + H+  (cytoplasm)
   Genes: PFK1 and PFK2
   Evidence: PMID 3007939
   KEGG R00756; MetaNetX MNXR106666

19. hexokinase (D-glucose:ATP), EC 2.7.1.1, 2.7.1.2
   ATP + D-glucose → ADP + D-glucose 6-phosphate + H+  (cytoplasm)
   Genes: NGK1 or GLK1 or HXK1 or HXK2 or EMI2
   Evidence: PMID 6394965
   KEGG R00299; MetaNetX MNXR100612

20. hexokinase (D-mannose:ATP), EC 2.7.1.1
   ATP + D-mannose → ADP + D-mannose 6-phosphate + H+  (cytoplasm)
   Genes: NGK1 or HXK1 or HXK2
   KEGG R01326; MetaNetX MNXR95795

21. pyruvate dehydrogenase, EC 1.2.4.1, 1.8.1.4, 2.3.1.12
   CoA + NAD + pyruvate → acetyl-CoA + CO2 + NADH  (mitochondrion)
   Genes: PDB1 and PDA1 and LPD1 and PDX1 and LAT1
   Evidence: PMID 8433986
   KEGG R00209; MetaNetX MNXR102425

22. phosphofructokinase (s7p), EC 2.7.1.11
   ATP + sedoheptulose 7-phosphate → ADP + H+ + sedoheptulose 1,7-bisphosphate  (cytoplasm)
   Genes: PFK1 and PFK2
   KEGG R01843; MetaNetX MNXR102510

23. sedoheptulose bisphosphatase, EC 3.1.3.37
   H2O + sedoheptulose 1,7-bisphosphate → phosphate + sedoheptulose 7-phosphate  (cytoplasm)
   Genes: SHB17
   Evidence: PMID 21663798, 22672422
   KEGG R01845; MetaNetX MNXR104279
   Note: model.S(610,855) curated (PR #222)

Genes: ALD6, FBA1, GPM1, ERR2, ENO1, ENO2, ERR3, ERR1, PGI1, TDH3, TDH1, TDH2, NGK1, HXK1, HXK2, GLK1, EMI2, PFK1, PFK2, PGK1, YOR283W, PDC6, PDC1, PDC5, PDB1, PDA1, LPD1, PDX1, LAT1, CDC19, PYK2, TPI1, ADH5, ADH1, HFD1, ALD2, ALD5, ALD4, SHB17